Organism: Mus musculus
Category: Metabolic

Description
A triglyceride (TG, triacylglycerol, TAG, or triacylglyceride) is an ester derived from glycerol and three fatty acids. Triglycerides are the main constituents of body fat in humans and other animals, as well as vegetable fat. They are also present in the blood to enable the bidirectional transference of adipose fat and blood glucose from the liver, and are a major component of human skin oils (Wikipedia). De novo biosynthesis of triglycerides is also known as the phosphatidic acid pathway, and it is mainly associated with the liver and adipose tissue. All membrane-localized enzymes are coloured dark green in the image. First, dihydroxyacetone phosphate (or glycerone phosphate) from glycolysis is used by the cytosolic enzyme glycerol-3-phosphate dehydrogenase [NAD(+)] to synthesize sn-glycerol 3-phosphate. Second, the mitochondrial outer membrane enzyme glycerol-3-phosphate acyltransferase esterifies an acyl-group to the sn-1 position of sn-glycerol 3-phosphate to form 1-acyl-sn-glycerol 3-phosphate (lysophosphatidic acid or LPA). The next three steps are localized to the endoplasmic reticulum membrane. The enzyme 1-acyl-sn-glycerol-3-phosphate acyltransferase converts LPA into phosphatidic acid (1,2-diacyl-sn-glycerol 3-phosphate) by esterifying an acyl-group to the sn-2 position of the glycerol backbone. Next, magnesium-dependent phosphatidate phosphatase catalyzes the conversion of phosphatidic acid into diacylglycerol. Last, the enzyme diacylglycerol O-acyltransferase synthesizes triacylglycerol from diacylglycerol and a fatty acyl-CoA.

Reactions
1. NADH + Dihydroxyacetone phosphate + Hydrogen Ion => NAD + Glycerol 3-phosphate; catalyst: Glycerol-3-phosphate dehydrogenase [NAD(+)], cytoplasmic (Gpd1)
2. Isoeicosanoyl-CoA + Glycerol 3-phosphate => Coenzyme A + LPA(i-20:0/0:0); catalyst: Glycerol-3-phosphate acyltransferase 1, mitochondrial (Gpam)
3. Transport: LPA(i-20:0/0:0) [Mitochondrial Outer Membrane] => LPA(i-20:0/0:0) [Endoplasmic Reticulum Membrane]
4. LPA(i-20:0/0:0) + Tridecanoyl-CoA => Coenzyme A + PA(i-20:0/13:0); catalyst: 1-acyl-sn-glycerol-3-phosphate acyltransferase beta (Agpat2)
5. Water + PA(i-20:0/13:0) => DG(i-20:0/13:0/0:0) + Phosphate; catalyst: Phosphatidate phosphatase LPIN1 (Lpin1)
6. Anteisoheptadecanoyl-CoA + DG(i-20:0/13:0/0:0) => Coenzyme A + TG(i-20:0/13:0/a-17:0); catalyst: Diacylglycerol O-acyltransferase 1 (Dgat1)

Linked pathways
Glycolysis via Dihydroxyacetone phosphate

Proteins
Diacylglycerol O-acyltransferase 1 (Dgat1, Q9Z2A7); Glycerol-3-phosphate acyltransferase 1, mitochondrial (Gpam, Q61586); Phosphatidate phosphatase LPIN1 (Lpin1, Q91ZP3); 1-acyl-sn-glycerol-3-phosphate acyltransferase beta (Agpat2, Q8K3K7); Glycerol-3-phosphate dehydrogenase [NAD(+)], cytoplasmic (Gpd1, P13707)

Metabolites
Anteisoheptadecanoyl-CoA; Coenzyme A; DG(i-20:0/13:0/0:0); Dihydroxyacetone phosphate; Glycerol 3-phosphate; Hydrogen Ion; Isoeicosanoyl-CoA; LPA(i-20:0/0:0); NAD; NADH; PA(i-20:0/13:0); Phosphate; TG(i-20:0/13:0/a-17:0); Tridecanoyl-CoA; Water

Pathway: De Novo Triacylglycerol Biosynthesis TG(i-20:0/13:0/a-17:0) (SMP0103728, PW104768)